CMP phosphorylation in an organism or community that the file does not name
Subsystem of GCA_009680455.1 (dienerlab/2026_strain_course), a genome-scale metabolic model of an organism or community that the file does not name. It holds 15 reactions and 3 genes.

- ATP + 2'-Deoxy-5-hydroxymethylcytidine-5'-diphosphate <-> ADP + 2'-Deoxy-5-hydroxymethylcytidine-5'-triphosphate in the cytosol. ATP:2'-deoxy-5-hydroxymethylcytidine-5'-diphosphate phosphotransferase (EC 2.7.4.6), encoded by WKRD01000001_1_98.
- ATP + UDP <-> ADP + UTP in the cytosol. ATP:UDP phosphotransferase (EC 2.7.4.6), encoded by WKRD01000001_1_98.
- H+ + ATP + UMP <-> ADP + UDP in the cytosol. ATP:UMP phosphotransferase (EC 2.7.4.22, 2.7.4.14), encoded by WKRD01000002_1_8 or WKRD01000005_1_68.
- ATP + GDP <-> ADP + GTP in the cytosol. ATP:GDP phosphotransferase (EC 2.7.4.6), encoded by WKRD01000001_1_98.
- ATP + NDP <-> ADP + NTP in the cytosol. ATP:nucleoside-diphosphate phosphotransferase (EC 2.7.4.6), encoded by WKRD01000001_1_98.
- H+ + ATP + CMP -> ADP + CDP in the cytosol. ATP:CMP phosphotransferase (EC 2.7.4.22, 2.7.4.14), encoded by WKRD01000002_1_8 or WKRD01000005_1_68.
- ATP + CDP <-> ADP + CTP in the cytosol. ATP:CDP phosphotransferase (EC 2.7.4.6), encoded by WKRD01000001_1_98.
- ATP + IDP <-> ADP + ITP in the cytosol. ATP:IDP phosphotransferase (EC 2.7.4.6), encoded by WKRD01000001_1_98.
- ATP + dADP <-> ADP + dATP in the cytosol. ATP:dADP phosphotransferase (EC 2.7.4.6), encoded by WKRD01000001_1_98.
- H+ + ATP + dCMP <-> ADP + dCDP in the cytosol. ATP:dCMP phosphotransferase (EC 2.7.4.22, 2.7.4.14), encoded by WKRD01000002_1_8 or WKRD01000005_1_68.
- ATP + dCDP <-> ADP + dCTP in the cytosol. ATP:dCDP phosphotransferase (EC 2.7.4.6), encoded by WKRD01000001_1_98.
- ATP + dGDP <-> ADP + dGTP in the cytosol. ATP:dGDP phosphotransferase (EC 2.7.4.6), encoded by WKRD01000001_1_98.
- ATP + dTDP <-> ADP + TTP in the cytosol. ATP:dTDP phosphotransferase (EC 2.7.4.6), encoded by WKRD01000001_1_98.
- ATP + dUDP <-> ADP + dUTP in the cytosol. ATP:dUDP phosphotransferase (EC 2.7.4.6), encoded by WKRD01000001_1_98.
- ATP + dIDP <-> ADP + dITP in the cytosol. ATP:dIDP phosphotransferase (EC 2.7.4.6), encoded by WKRD01000001_1_98.

Genes: WKRD01000001_1_98, WKRD01000002_1_8, WKRD01000005_1_68